Valine, leucine, and isoleucine metabolism in Staphylococcus aureus M1277
Subsystem of AGORA2 Staphylococcus aureus M1277, a genome-scale metabolic model of Staphylococcus aureus M1277, version 2.01. It holds 33 reactions and 26 genes.

1. (S)-2-methylbutanoyl-CoA:enzyme N6-(dihydrolipoyl)lysine S-(2-methylbutanoyl)transferase (2MEBCOADH), EC 2.3.1.168
   2-methylbutanoyl-CoA(4-) + dihydrolipoamide <-> S-(2-Methylbutanoyl)-dihydrolipoamide + CoA  (cytosol)
   Genes: U7K_RS08875

2. 3-methylbutanoyl-CoA:enzyme N6-(dihydrolipoyl)lysine (3MEBCOADH), EC 2.3.1.168
   dihydrolipoamide + Isovaleryl-CoA <-> S-(2-Methylbutanoyl)-dihydrolipoamide + CoA  (cytosol)
   Genes: U7K_RS08875

3. LPAMMBT2, EC 1.2.4.4
   2-Methyl-1-hydroxybutyl-TPP + lipoamide <-> S-(2-Methylbutanoyl)-dihydrolipoamide + Thiamine diphosphate  (cytosol)
   Genes: U7K_RS08880 and U7K_RS08885

4. Branched-chain alpha-keto acid dehydrogenase, E1 component, beta subunit (EC 1.2.4.4) (3MOBDC2)
   3-methyl-2-oxobutanoate + H+ + Thiamine diphosphate -> 2-Methyl-1-hydroxypropyl-TPP + CO2  (cytosol)
   Genes: U7K_RS08885 and U7K_RS08880

5. LPAMMPT, EC 1.2.4.4
   2-Methyl-1-hydroxypropyl-TPP + lipoamide <-> S-(2-Methylpropanoyl)-dihydrolipoamide + Thiamine diphosphate  (cytosol)
   Genes: U7K_RS08880 and U7K_RS08885

6. 2-methylpropanoyl-coa[c]:enzyme N6-(dihydrolipoyl)lysine (DHLCOALT), EC 2.3.1.168
   dihydrolipoamide + isobutyryl-CoA(4-) <-> S-(2-Methylpropanoyl)-dihydrolipoamide + CoA  (cytosol)
   Genes: U7K_RS08875

7. 3 methyl 2 oxopentanoate decarboxylase (3MOPDC2), EC 1.2.4.4
   3-methyl-2-oxopentanoate + H+ + Thiamine diphosphate -> 2-Methyl-1-hydroxybutyl-TPP + CO2  (cytosol)
   Genes: U7K_RS08880 and U7K_RS08885

8. 4-methyl-2-oxopentanoate decarboxylase (4MOPDC2), EC 1.2.4.4
   4-methyl-2-oxopentanoate + H+ + Thiamine diphosphate -> 3-Methyl-1-hydroxybutyl-TPP + CO2  (cytosol)
   Genes: U7K_RS08885 and U7K_RS08880

9. LPAMMBT, EC 1.2.4.4
   3-Methyl-1-hydroxybutyl-TPP + lipoamide <-> S-(3-Methylbutanoyl)-dihydrolipoamide + Thiamine diphosphate  (cytosol)
   Genes: U7K_RS08885 and U7K_RS08880

10. (S)-2-Aceto-2-hydroxybutanoate pyruvate-lyase (carboxylating) (ACHBPL), EC 2.2.1.6
   2-Oxobutanoate + Hydroxy ethyl Thiamin diphosphate <-> (S)-2-Aceto-2-hydroxybutanoate + Thiamine diphosphate  (cytosol)
   Genes: 1158483.3.1523_6.peg or 1158483.3.1524_7.peg

11. (S)-2-Aceto-2-hydroxybutanoate isomerase (2AHBUTI), EC 1.1.1.86, 5.4.99.3
   (S)-2-Aceto-2-hydroxybutanoate <-> (R)-3-Hydroxy-3-methyl-2-oxopentanoate  (cytosol)
   Genes: U7K_RS11755

12. (R)-2,3-Dihydroxy-3-methylpentanoate:NADP+ oxidoreductase (23DHMPO), EC 1.1.1.86
   (R)-2,3-Dihydroxy-3-methylpentanoate + NADP+ <-> (R)-3-Hydroxy-3-methyl-2-oxopentanoate + H+ + NADPH  (cytosol)
   Genes: U7K_RS11755

13. ketol-acid reductoisomerase (2-Acetolactate) (KARA2), EC 1.1.1.86
   (S)-2-Aceto-2-hydroxybutanoate + H+ + NADPH <-> (R)-2,3-Dihydroxy-3-methylpentanoate + NADP+  (cytosol)
   Genes: 1158483.3.1525.peg

14. Dihydroxy-acid dehydratase (2,3-dihydroxy-3-methylpentanoate) (DHAD2), EC 4.2.1.9
   (R)-2,3-Dihydroxy-3-methylpentanoate -> 3-methyl-2-oxopentanoate + H2O  (cytosol)
   Genes: 1158483.3.1522.peg

15. Isoleucine Transaminase (ILETA), EC 2.6.1.42
   2-Oxoglutarate + L-isoleucine <-> 3-methyl-2-oxopentanoate + L-glutamate  (cytosol)
   Genes: 1158483.3.38_18.peg

16. Leucine Transaminase (LEUTA), EC 2.6.1.42, 2.6.1.6, 2.6.1.67
   2-Oxoglutarate + L-leucine <-> 4-methyl-2-oxopentanoate + L-glutamate  (cytosol)
   Genes: 1158483.3.38_18.peg

17. Valine Transaminase (VALTA), EC 2.6.1.42, 2.6.1.6
   2-Oxoglutarate + L-valine <-> 3-methyl-2-oxobutanoate + L-glutamate  (cytosol)
   Genes: 1158483.3.38_18.peg

18. 3-methyl-2-oxobutanoate synthase (3MOBS), EC 2.3.3.13, 4.1.3.12
   3-Carboxy-3-hydroxy-4-methylpentanoate + CoA + H+ <-> 3-methyl-2-oxobutanoate + Acetyl-CoA + H2O  (cytosol)
   Genes: 1158483.3.1526.peg

19. pyruvatethiamin diphosphate acetaldehydetransferase (ACLS_a), EC 2.2.1.6
   H+ + Pyruvate + Thiamine diphosphate -> CO2 + Hydroxy ethyl Thiamin diphosphate  (cytosol)
   Genes: U7K_RS15875 or (U7K_RS11745 and U7K_RS11750) or U7K_RS12540 or (U7K_RS06795 and U7K_RS06790)

20. 2-Acetolactate pyruvate-lyase (carboxylating) (ACLS_b), EC 2.2.1.6
   (S)-2-Acetolactate + Thiamine diphosphate <-> Hydroxy ethyl Thiamin diphosphate + Pyruvate  (cytosol)
   Genes: 1158483.3.1523_6.peg or 1158483.3.1524_7.peg

21. Lipoamide synthase (LPAMS), EC 1.2.4.1
   S-Acetyldihydrolipoamide + Thiamine diphosphate -> Hydroxy ethyl Thiamin diphosphate + lipoamide  (cytosol)
   Genes: U7K_RS06790 and U7K_RS06795

22. (S)-2-methylbutanoyl-CoA:oxygen 2,3-oxidoreductase (ACOAD20), EC 1.3.8.1
   2 2-methylbutanoyl-CoA(4-) + O2 -> 2 2-methylcrotonoyl-CoA(4-) + 2 H2O  (cytosol)
   Genes: U7K_RS12905 or U7K_RS15810

23. dihydroxy-acid dehydratase (2,3-dihydroxy-3-methylbutanoate) (DHAD1), EC 4.2.1.9
   (R)-2,3-Dihydroxy-3-methylbutanoate -> 3-methyl-2-oxobutanoate + H2O  (cytosol)
   Genes: 1158483.3.1522.peg

24. 3 hydroxyisobutyrate dehydrogenase (HIBD), EC 1.1.1.31
   3-hydroxy-2-methylpropanoate + NAD+ -> 2-methyl-3-oxopropanoate + H+ + NADH  (cytosol)
   Genes: U7K_RS16090 or U7K_RS13210

25. (2R,3S)-3-methylmalate:NAD+ oxidoreductase (IPMD2)
   D-erythro-3-Methylmalate + NAD+ -> 2-Oxobutanoate + CO2 + NADH  (cytosol)
   Genes: 1158483.3.1527.peg

26. 3-isopropylmalate dehydrogenase (EC 1.1.1.85) (IPMDr)
   3-Carboxy-2-hydroxy-4-methylpentanoate + NAD+ <-> 3-Carboxy-4-methyl-2-oxopentanoate + H+ + NADH  (cytosol)
   Genes: 1158483.3.1527.peg

27. 2-Oxo-4-methyl-3-carboxypentanoate decarboxylation (OMCDC), EC 1.1.1.85
   3-Carboxy-4-methyl-2-oxopentanoate + H+ -> 4-methyl-2-oxopentanoate + CO2  (cytosol)

28. 3-isopropylmalate dehydratase (IPPMIa), EC 4.2.1.33
   3-Carboxy-2-hydroxy-4-methylpentanoate <-> 2-Isopropylmaleate + H2O  (cytosol)
   Genes: 1158483.3.1528_15.peg or 1158483.3.1529_16.peg

29. 2-isopropylmalate hydratase (IPPMIb), EC 4.2.1.33
   2-Isopropylmaleate + H2O <-> 3-Carboxy-3-hydroxy-4-methylpentanoate  (cytosol)
   Genes: 1158483.3.1528_15.peg or 1158483.3.1529_16.peg

30. ketol-acid reductoisomerase (2,3-dihydroxy-3-methylbutanoate) (KARA1), EC 1.1.1.86
   (R)-2,3-Dihydroxy-3-methylbutanoate + NADP+ <-> (S)-2-Acetolactate + H+ + NADPH  (cytosol)
   Genes: 1158483.3.1525.peg

31. (S)-2-Acetolactate isomerase (ALACI), EC 5.4.99.3, 1.1.1.86
   (S)-2-Acetolactate <-> 2-Oxo-3-hydroxyisovalerate  (cytosol)
   Genes: 1158483.3.1525.peg

32. ketol-acid reductoisomerase (2,3-dihydroxy-3-methylbutanoate) (KARA3), EC 1.1.1.86
   (R)-2,3-Dihydroxy-3-methylbutanoate + NADP+ <-> 2-Oxo-3-hydroxyisovalerate + H+ + NADPH  (cytosol)
   Genes: 1158483.3.1525.peg

33. 2-Methylacetyl-CoA thiolase (MACCOAT), EC 2.3.1.16
   2-methylacetoacetyl-CoA(4-) + CoA -> Acetyl-CoA + Propanoyl-CoA  (cytosol)
   Genes: U7K_RS04365 or U7K_RS16685 or U7K_RS16085